One subsystem of KBase model GCF_000010985.1, a genome-scale metabolic model of Deferribacter desulfuricans SSM1: 4 reactions and 8 genes.
The model file names no subsystems; reactions are grouped by the subsystem or pathway that their identifiers have in BiGG, VMH, KEGG or MetaCyc, so a group may be only a fragment of its pathway.

- Acetate + Butyryl-CoA <=> Acetyl-CoA + Butyrate in the cytosol. Butanoyl-CoA:acetate CoA-transferase (EC 2.8.3.8), encoded by DEFDS_RS07790. KEGG R01179.
- ATP + Butyrate <=> ADP + Butanoylphosphate in the cytosol. ATP:butanoate 1-phosphotransferase (EC 2.7.2.7), encoded by DEFDS_RS06245. KEGG R01688.
- Phosphate + Butyryl-CoA <=> CoA + Butanoylphosphate in the cytosol. butanoyl-CoA:phosphate butanoyltransferase (EC 2.3.1.19), encoded by DEFDS_RS06240. KEGG R01174.
- ATP + CoA + Acetoacetate => PPi + AMP + H+ + Acetoacetyl-CoA in the cytosol. Acetoacetate:CoA ligase (AMP-forming) (EC 6.2.1.16), encoded by DEFDS_RS01870 and DEFDS_RS02820 and DEFDS_RS07380 and DEFDS_RS03200 and DEFDS_RS07525. KEGG R01357.

Subsystem: Butanoate metabolism